Metabolic pathways - Burkholderia pyrrocinia (part 3 of 10)
KEGG pathway bpyr01100
Organism: Burkholderia pyrrocinia (Prokaryotes > Bacteria > Betaproteobacteria > Burkholderia)
Genes are placed on KEGG's reference pathway by orthology. The organism may not use every step.

[PreQ1 biosynthesis, GTP => 7-Aminomethyl-7-deazaguanine (module M00988, complete in this genome)]
(4) 2,5-Diamino-6-(5'-triphosphoryl-3',4'-trihydroxy-2'-oxopentyl)-amino-4-oxopyrimidine <=> 7,8-Dihydroneopterin 3'-triphosphate. Reaction R04639 (ABD05_21130, ABD05_17245), as in step 4 of module M00126.
(5) 7,8-Dihydroneopterin 3'-triphosphate <=> 6-Carboxy-5,6,7,8-tetrahydropterin. 7,8-Dihydroneopterin 3'-triphosphate + H2O <=> 6-Carboxy-5,6,7,8-tetrahydropterin + Acetaldehyde + Triphosphate (R09959, EC 4.1.2.50). Catalysed by 6-pyruvoyltetrahydropterin/6-carboxytetrahydropterin synthase: ABD05_05640.
(6) 6-Carboxy-5,6,7,8-tetrahydropterin <=> 7-Carboxy-7-carbaguanine. 6-Carboxy-5,6,7,8-tetrahydropterin <=> 7-Carboxy-7-carbaguanine + Ammonia (R10002, EC 4.3.99.3). Catalysed by 7-carboxy-7-deazaguanine synthase: ABD05_05645.
(7) 7-Carboxy-7-carbaguanine <=> 7-Cyano-7-carbaguanine. 2 ATP + Ammonia + 7-Carboxy-7-carbaguanine <=> 2 AMP + 2 Diphosphate + 7-Cyano-7-carbaguanine (R09978, EC 6.3.4.20). Catalysed by 7-cyano-7-deazaguanine synthase: ABD05_05650.
(8) 7-Cyano-7-carbaguanine <=> 7-Aminomethyl-7-carbaguanine. 7-Aminomethyl-7-carbaguanine + 2 NADP+ <=> 7-Cyano-7-carbaguanine + 2 NADPH + 2 H+ (R07605, EC 1.7.1.13). Catalysed by 7-cyano-7-deazaguanine reductase: ABD05_03705.

[Shikimate pathway, phosphoenolpyruvate + erythrose-4P => chorismate (module M00022, complete in this genome)]
(1) Phosphoenolpyruvate + D-Erythrose 4-phosphate <=> 2-Dehydro-3-deoxy-D-arabino-heptonate 7-phosphate. Phosphoenolpyruvate + D-Erythrose 4-phosphate + H2O <=> 2-Dehydro-3-deoxy-D-arabino-heptonate 7-phosphate + Orthophosphate (R01826, EC 2.5.1.54). Catalysed by 3-deoxy-7-phosphoheptulonate synthase: ABD05_09265, ABD05_14920, ABD05_21870, ABD05_24775.
(2) 2-Dehydro-3-deoxy-D-arabino-heptonate 7-phosphate <=> 3-Dehydroquinate. 2-Dehydro-3-deoxy-D-arabino-heptonate 7-phosphate <=> 3-Dehydroquinate + Orthophosphate (R03083, EC 4.2.3.4). Catalysed by 3-dehydroquinate synthase: ABD05_07625.
(3) 3-Dehydroquinate <=> 3-Dehydroshikimate. 3-Dehydroquinate <=> 3-Dehydroshikimate + H2O (R03084, EC 4.2.1.10). Catalysed by 3-dehydroquinate dehydratase II: ABD05_08620, ABD05_23045.
(4) 3-Dehydroshikimate <=> Shikimate. Shikimate + NADP+ <=> 3-Dehydroshikimate + NADPH + H+ (R02413, EC 1.1.1.25). Catalysed by shikimate dehydrogenase: aroE (ABD05_08650), aroE (ABD05_33010).
(5) Shikimate <=> Shikimate 3-phosphate. ATP + Shikimate <=> ADP + Shikimate 3-phosphate (R02412, EC 2.7.1.71). Catalysed by shikimate kinase: ABD05_07620, ABD05_24815.
(6) Shikimate 3-phosphate <=> 5-O-(1-Carboxyvinyl)-3-phosphoshikimate. Phosphoenolpyruvate + Shikimate 3-phosphate <=> Orthophosphate + 5-O-(1-Carboxyvinyl)-3-phosphoshikimate (R03460, EC 2.5.1.19). Catalysed by 3-phosphoshikimate 1-carboxyvinyltransferase: ABD05_10835.
(7) 5-O-(1-Carboxyvinyl)-3-phosphoshikimate <=> Chorismate. 5-O-(1-Carboxyvinyl)-3-phosphoshikimate <=> Chorismate + Orthophosphate (R01714, EC 4.2.3.5). Catalysed by chorismate synthase: ABD05_13110.

[Betaine degradation, bacteria, betaine => pyruvate (module M00975, complete in this genome)]
(1) Betaine <=> N,N-Dimethylglycine. Betaine + NADH + H+ + Oxygen <=> N,N-Dimethylglycine + NAD+ + Formaldehyde + H2O (R13016, EC 1.14.13.251). Catalysed by glycine betaine monooxygenase A: ABD05_24010; glycine betaine monooxygenase B: ABD05_24015.
(2) N,N-Dimethylglycine <=> Sarcosine. N,N-Dimethylglycine + 2 Oxidized ferredoxin + H2O <=> Sarcosine + Formaldehyde + 2 Reduced ferredoxin + 2 H+ (R13028, EC 1.5.7.3). Catalysed by N,N-dimethylglycine/sarcosine dehydrogenase: ABD05_23990; N,N-dimethylglycine/sarcosine dehydrogenase ferredoxin subunit: ABD05_23995; N,N-dimethylglycine/sarcosine catabolism electron transfer flavoprotein subunit alpha: ABD05_24000; N,N-dimethylglycine/sarcosine catabolism electron transfer flavoprotein subunit beta: ABD05_24005.
(3) Sarcosine <=> Glycine. Sarcosine + H2O + Oxygen <=> Glycine + Formaldehyde + Hydrogen peroxide (R00610, EC 1.5.3.1). Catalysed by sarcosine oxidase, subunit alpha: ABD05_23710; sarcosine oxidase, subunit beta: ABD05_23700; sarcosine oxidase, subunit delta: ABD05_23705; sarcosine oxidase, subunit gamma: ABD05_23715. Alternatively: Sarcosine + Tetrahydrofolate + Oxygen <=> Glycine + 5,10-Methylenetetrahydrofolate + Hydrogen peroxide (R12967, EC 1.5.3.24). Catalysed by sarcosine oxidase, subunit alpha: ABD05_23710; sarcosine oxidase, subunit beta: ABD05_23700; sarcosine oxidase, subunit delta: ABD05_23705; sarcosine oxidase, subunit gamma: ABD05_23715. Alternatively: Sarcosine + 2 Oxidized ferredoxin + H2O <=> Glycine + Formaldehyde + 2 Reduced ferredoxin + 2 H+ (R13029, EC 1.5.7.3). Catalysed by N,N-dimethylglycine/sarcosine dehydrogenase: ABD05_23990; N,N-dimethylglycine/sarcosine dehydrogenase ferredoxin subunit: ABD05_23995; N,N-dimethylglycine/sarcosine catabolism electron transfer flavoprotein subunit alpha: ABD05_24000; N,N-dimethylglycine/sarcosine catabolism electron transfer flavoprotein subunit beta: ABD05_24005.
(4) Glycine <=> L-Serine. 5,10-Methylenetetrahydrofolate + Glycine + H2O <=> Tetrahydrofolate + L-Serine (R00945, EC 2.1.2.1). Catalysed by glycine hydroxymethyltransferase: glyA (ABD05_09630), glyA (ABD05_23975).
(5) L-Serine <=> Pyruvate. L-Serine <=> Pyruvate + Ammonia (R00220, EC 4.3.1.17, 4.3.1.19). Catalysed by L-serine dehydratase: ABD05_06735, ABD05_23695; threonine dehydratase: ABD05_03700, ABD05_15940; L-serine/L-threonine ammonia-lyase: ABD05_12020.

[UDP-MurNAc biosynthesis, Fru-6P => UDP-MurNAc (module M00995, complete in this genome)]
(1) D-Fructose 6-phosphate <=> D-Glucosamine 6-phosphate. L-Glutamine + D-Fructose 6-phosphate <=> L-Glutamate + D-Glucosamine 6-phosphate (R00768, EC 2.6.1.16). Catalysed by glutamine---fructose-6-phosphate transaminase (isomerizing): ABD05_04155, ABD05_04945, ABD05_12465, ABD05_19325, ABD05_30025.
(2) D-Glucosamine 6-phosphate <=> alpha-D-Glucosamine 1-phosphate. alpha-D-Glucosamine 1-phosphate <=> D-Glucosamine 6-phosphate (R02060, EC 5.4.2.10). Catalysed by phosphoglucosamine mutase: glmM (ABD05_12225).
(3) alpha-D-Glucosamine 1-phosphate <=> N-Acetyl-alpha-D-glucosamine 1-phosphate. Acetyl-CoA + alpha-D-Glucosamine 1-phosphate <=> CoA + N-Acetyl-alpha-D-glucosamine 1-phosphate (R05332, EC 2.3.1.157). Catalysed by bifunctional UDP-N-acetylglucosamine pyrophosphorylase / glucosamine-1-phosphate N-acetyltransferase: ABD05_04940.
(4) N-Acetyl-alpha-D-glucosamine 1-phosphate <=> UDP-N-acetyl-alpha-D-glucosamine. UTP + N-Acetyl-alpha-D-glucosamine 1-phosphate <=> Diphosphate + UDP-N-acetyl-alpha-D-glucosamine (R00416, EC 2.7.7.23). Catalysed by bifunctional UDP-N-acetylglucosamine pyrophosphorylase / glucosamine-1-phosphate N-acetyltransferase: ABD05_04940.
(5) UDP-N-acetyl-alpha-D-glucosamine <=> UDP-N-acetyl-3-(1-carboxyvinyl)-D-glucosamine. Phosphoenolpyruvate + UDP-N-acetyl-alpha-D-glucosamine <=> UDP-N-acetyl-3-(1-carboxyvinyl)-D-glucosamine + Orthophosphate (R00660, EC 2.5.1.7). Catalysed by UDP-N-acetylglucosamine 1-carboxyvinyltransferase: ABD05_07775, ABD05_28570.
(6) UDP-N-acetyl-3-(1-carboxyvinyl)-D-glucosamine <=> UDP-N-acetylmuramate. UDP-N-acetylmuramate + NAD+ <=> UDP-N-acetyl-3-(1-carboxyvinyl)-D-glucosamine + NADH + H+ (R03191, EC 1.3.1.98). Catalysed by UDP-N-acetylmuramate dehydrogenase: ABD05_02830. Alternatively: UDP-N-acetylmuramate + NADP+ <=> UDP-N-acetyl-3-(1-carboxyvinyl)-D-glucosamine + NADPH + H+ (R03192, EC 1.3.1.98). Catalysed by UDP-N-acetylmuramate dehydrogenase: ABD05_02830.

[Tryptophan biosynthesis, chorismate => tryptophan (module M00023, complete in this genome)]
(1) Chorismate <=> Anthranilate. Chorismate + Ammonia <=> Anthranilate + Pyruvate + H2O (R00985, EC 4.1.3.27). Catalysed by anthranilate synthase component I: ABD05_08245; anthranilate synthase component II: ABD05_08240. Alternatively: Chorismate + L-Glutamine <=> Anthranilate + Pyruvate + L-Glutamate (R00986, EC 4.1.3.27). Catalysed by anthranilate synthase component I: ABD05_08245; anthranilate synthase component II: ABD05_08240.
(2) Anthranilate <=> N-(5-Phospho-D-ribosyl)anthranilate. N-(5-Phospho-D-ribosyl)anthranilate + Diphosphate <=> Anthranilate + 5-Phospho-alpha-D-ribose 1-diphosphate (R01073, EC 2.4.2.18). Catalysed by anthranilate phosphoribosyltransferase: trpD (ABD05_08235).
(3) N-(5-Phospho-D-ribosyl)anthranilate <=> 1-(2-Carboxyphenylamino)-1-deoxy-D-ribulose 5-phosphate (R03509, EC 5.3.1.24). Catalysed by phosphoribosylanthranilate isomerase: ABD05_16840.
(4) 1-(2-Carboxyphenylamino)-1-deoxy-D-ribulose 5-phosphate <=> Indoleglycerol phosphate. 1-(2-Carboxyphenylamino)-1-deoxy-D-ribulose 5-phosphate <=> Indoleglycerol phosphate + CO2 + H2O (R03508, EC 4.1.1.48). Catalysed by indole-3-glycerol phosphate synthase: trpC (ABD05_08230).
(5) Indoleglycerol phosphate <=> L-Tryptophan. L-Serine + Indoleglycerol phosphate <=> L-Tryptophan + D-Glyceraldehyde 3-phosphate + H2O (R02722, EC 4.2.1.20). Catalysed by tryptophan synthase alpha chain: ABD05_16825; tryptophan synthase beta chain: ABD05_16835.

[Ornithine biosynthesis, glutamate => ornithine (module M00028, complete in this genome)]
(1) L-Glutamate <=> N-Acetyl-L-glutamate. Acetyl-CoA + L-Glutamate <=> CoA + N-Acetyl-L-glutamate (R00259, EC 2.3.1.1). Catalysed by amino-acid N-acetyltransferase: ABD05_20250; glutamate N-acetyltransferase / amino-acid N-acetyltransferase: argJ (ABD05_08445); amino-acid N-acetyltransferase: ABD05_00695.
(2) N-Acetyl-L-glutamate <=> N-Acetyl-L-glutamate 5-phosphate. ATP + N-Acetyl-L-glutamate <=> ADP + N-Acetyl-L-glutamate 5-phosphate (R02649, EC 2.7.2.8). Catalysed by acetylglutamate kinase: ABD05_05530, ABD05_19050.
(3) N-Acetyl-L-glutamate 5-phosphate <=> N-Acetyl-L-glutamate 5-semialdehyde. N-Acetyl-L-glutamate 5-semialdehyde + Orthophosphate + NADP+ <=> N-Acetyl-L-glutamate 5-phosphate + NADPH + H+ (R03443, EC 1.2.1.38). Catalysed by N-acetyl-gamma-glutamyl-phosphate reductase: ABD05_07185, ABD05_29935.
(4) N-Acetyl-L-glutamate 5-semialdehyde <=> N-Acetylornithine. N-Acetylornithine + 2-Oxoglutarate <=> N-Acetyl-L-glutamate 5-semialdehyde + L-Glutamate (R02283, EC 2.6.1.11). Catalysed by acetylornithine/N-succinyldiaminopimelate aminotransferase: argD.
(5) N-Acetylornithine <=> L-Ornithine. N-Acetylornithine + H2O <=> Acetate + L-Ornithine (R00669, EC 3.5.1.16). Catalysed by acetylornithine deacetylase: ABD05_15935, ABD05_31940. Alternatively: N-Acetylornithine + L-Glutamate <=> L-Ornithine + N-Acetyl-L-glutamate (R02282, EC 2.3.1.35). Catalysed by glutamate N-acetyltransferase / amino-acid N-acetyltransferase: argJ.

[Pyrimidine degradation, uracil => beta-alanine, thymine => 3-aminoisobutanoate (module M00046, complete in this genome)]
(1) Uracil <=> 5,6-Dihydrouracil. 5,6-Dihydrouracil + NAD+ <=> Uracil + NADH + H+ (R00977, EC 1.3.1.1). Catalysed by dihydropyrimidine dehydrogenase (NAD+) subunit PreT: ABD05_30385, ABD05_34730; dihydropyrimidine dehydrogenase (NAD+) subunit PreA: ABD05_30390, ABD05_34735.
(2) 5,6-Dihydrouracil <=> 3-Ureidopropionate. 5,6-Dihydrouracil + H2O <=> 3-Ureidopropionate (R02269, EC 3.5.2.2). Catalysed by dihydropyrimidinase: ABD05_30400.
(3) 3-Ureidopropionate <=> beta-Alanine. 3-Ureidopropionate + H2O <=> beta-Alanine + CO2 + Ammonia (R00905, EC 3.5.1.6). Catalysed by beta-ureidopropionase / N-carbamoyl-L-amino-acid hydrolase: ABD05_12000, ABD05_30045, ABD05_30380, ABD05_34060, ABD05_34725.
(4) New starting compound: Thymine <=> (R)-5,6-Dihydrothymine. (R)-5,6-Dihydrothymine + NAD+ <=> Thymine + NADH + H+ (R11026, EC 1.3.1.1). Catalysed by dihydropyrimidine dehydrogenase (NAD+) subunit PreT: ABD05_30385, ABD05_34730; dihydropyrimidine dehydrogenase (NAD+) subunit PreA: ABD05_30390, ABD05_34735.
(5) (R)-5,6-Dihydrothymine <=> (R)-3-Ureidoisobutyrate. (R)-5,6-Dihydrothymine + H2O <=> (R)-3-Ureidoisobutyrate (R03055, EC 3.5.2.2). Catalysed by dihydropyrimidinase: ABD05_30400.
(6) (R)-3-Ureidoisobutyrate <=> (R)-3-Amino-2-methylpropanoate. (R)-3-Ureidoisobutyrate + H2O <=> (R)-3-Amino-2-methylpropanoate + CO2 + Ammonia (R04666, EC 3.5.1.6). Catalysed by beta-ureidopropionase / N-carbamoyl-L-amino-acid hydrolase: ABD05_12000, ABD05_30045, ABD05_30380, ABD05_34060, ABD05_34725.

[Glyoxylate cycle (module M00012, complete in this genome)]
(1) Acetyl-CoA + Oxaloacetate <=> Citrate. Reaction R00351 (ABD05_02720, gltA, ABD05_22195), as in step 1 of module M00009.
(2) Citrate <=> cis-Aconitate. Reaction R01325 (acnA, ABD05_26465), as in step 2 of module M00009.
(3) cis-Aconitate <=> Isocitrate. Reaction R01900 (acnA, ABD05_26465), as in step 2 of module M00009.
(4) Isocitrate <=> Glyoxylate. Isocitrate <=> Succinate + Glyoxylate (R00479, EC 4.1.3.1). Catalysed by isocitrate/methylisocitrate lyase: ABD05_00140, ABD05_24105.
(5) Acetyl-CoA + Glyoxylate <=> (S)-Malate. (S)-Malate + CoA <=> Acetyl-CoA + H2O + Glyoxylate (R00472, EC 2.3.3.9). Catalysed by malate synthase: ABD05_00160, ABD05_21525.
(6) (S)-Malate <=> Oxaloacetate. Reaction R00342 (ABD05_16975), as in step 10 of module M00009.

[Threonine biosynthesis, aspartate => homoserine => threonine (module M00018, complete in this genome)]
(1) L-Aspartate <=> 4-Phospho-L-aspartate. Reaction R00480 (ABD05_00295), as in step 1 of module M00016.
(2) 4-Phospho-L-aspartate <=> L-Aspartate 4-semialdehyde. Reaction R02291 (ABD05_16860), as in step 2 of module M00016.
(3) L-Aspartate 4-semialdehyde <=> L-Homoserine. L-Homoserine + NAD+ <=> L-Aspartate 4-semialdehyde + NADH + H+ (R01773, EC 1.1.1.3). Catalysed by homoserine dehydrogenase: ABD05_15430. Alternatively: L-Homoserine + NADP+ <=> L-Aspartate 4-semialdehyde + NADPH + H+ (R01775, EC 1.1.1.3). Catalysed by homoserine dehydrogenase: ABD05_15430.
(4) L-Homoserine <=> O-Phospho-L-homoserine. ATP + L-Homoserine <=> ADP + O-Phospho-L-homoserine (R01771, EC 2.7.1.39). Catalysed by homoserine kinase type II: ABD05_17310.
(5) O-Phospho-L-homoserine <=> L-Threonine. O-Phospho-L-homoserine + H2O <=> L-Threonine + Orthophosphate (R01466, EC 4.2.3.1). Catalysed by threonine synthase: ABD05_15425.

[Lycopene biosynthesis, geranylgeranyl-PP => lycopene (module M00097, complete in this genome)]
(1) Geranylgeranyl diphosphate <=> Prephytoene diphosphate. 2 Geranylgeranyl diphosphate <=> Diphosphate + Prephytoene diphosphate (R02065, EC 2.5.1.32). Catalysed by 15-cis-phytoene synthase: ABD05_15880.
(2) Prephytoene diphosphate <=> 15-cis-Phytoene. Prephytoene diphosphate <=> Diphosphate + 15-cis-Phytoene (R04218, EC 2.5.1.32). Catalysed by 15-cis-phytoene synthase: ABD05_15880.
(3) 15-cis-Phytoene <=> 15,9'-dicis-Phytofluene. Reaction R09653. No gene is listed for this step.
(4) 15,9'-dicis-Phytofluene <=> 9,15,9'-tricis-zeta-Carotene. Reaction R09654. No gene is listed for this step.
(5) 9,15,9'-tricis-zeta-Carotene <=> 9,9'-dicis-zeta-Carotene. Reaction R09655. No gene is listed for this step.
(6) 9,9'-dicis-zeta-Carotene <=> 7,9,9'-tricis-Neurosporene. Reaction R09656. No gene is listed for this step.
(7) 7,9,9'-tricis-Neurosporene <=> 7,9,7',9'-tetracis-Lycopene. Reaction R09658. No gene is listed for this step.
(8) 7,9,7',9'-tetracis-Lycopene <=> Lycopene. Reaction R07512. No gene is listed for this step.
(9) From the product of step 2: 15-cis-Phytoene <=> all-trans-Phytofluene. 15-cis-Phytoene + Acceptor <=> all-trans-Phytofluene + Reduced acceptor (R09692, EC 1.3.99.28, 1.3.99.29, 1.3.99.31). Catalysed by phytoene desaturase: ABD05_25940.
(10) all-trans-Phytofluene <=> all-trans-zeta-Carotene. all-trans-Phytofluene + Acceptor <=> all-trans-zeta-Carotene + Reduced acceptor (R04787, EC 1.3.99.28, 1.3.99.29, 1.3.99.31). Catalysed by phytoene desaturase: ABD05_25940.
(11) all-trans-zeta-Carotene <=> all-trans-Neurosporene. all-trans-zeta-Carotene + Reduced acceptor + Oxygen <=> all-trans-Neurosporene + 2 H2O + Acceptor (R04798, EC 1.3.99.26, 1.3.99.28, 1.3.99.31). Catalysed by phytoene desaturase: ABD05_25940.
(12) all-trans-Neurosporene <=> Lycopene. all-trans-Neurosporene + Reduced acceptor + Oxygen <=> Lycopene + Acceptor + 2 H2O (R04800, EC 1.3.99.26, 1.3.99.31). Catalysed by phytoene desaturase: ABD05_25940.

[Pyrimidine deoxyribonucleotide biosynthesis, UDP => dTTP (module M00938, complete in this genome)]
(1) UDP <=> dUDP. Reaction R02018 (ABD05_08570, ABD05_08575), as in step 7 of module M00053.
(2) dUDP <=> dUTP. Reaction R02331 (ABD05_15255), as in step 8 of module M00053.
(3) dUTP <=> dUMP. dUTP + H2O <=> dUMP + Diphosphate (R02100, EC 3.6.1.23). Catalysed by dUTP diphosphatase: ABD05_02625.
(4) dUMP <=> dTMP. dUMP + 5,10-Methylenetetrahydrofolate <=> Dihydrofolate + dTMP (R02101, EC 2.1.1.45). Catalysed by thymidylate synthase: thyA (ABD05_11040).
(5) dTMP <=> dTDP. ATP + dTMP <=> ADP + dTDP (R02094, EC 2.7.4.9). Catalysed by dTMP kinase: tmk (ABD05_15620).
(6) dTDP <=> dTTP. ATP + dTDP <=> ADP + dTTP (R02093, EC 2.7.4.6). Catalysed by nucleoside-diphosphate kinase: ABD05_15255.

[Adenine ribonucleotide degradation, AMP => Urate (module M00958, complete in this genome)]
(1) AMP <=> IMP. Reaction R00181. No gene is listed for this step.
(2) IMP <=> Inosine. IMP + H2O <=> Inosine + Orthophosphate (R01126, EC 3.1.3.5). Catalysed by 5'/3'-nucleotidase: ABD05_15295, ABD05_20170.
(3) From the substrate of step 1: AMP <=> Adenosine. AMP + H2O <=> Adenosine + Orthophosphate (R00183, EC 3.1.3.5). Catalysed by 5'/3'-nucleotidase: ABD05_15295, ABD05_20170.
(4) Adenosine <=> Inosine. Adenosine + H2O <=> Inosine + Ammonia (R01560, EC 3.5.4.4). Catalysed by purine-nucleoside/S-methyl-5'-thioadenosine phosphorylase / adenosine deaminase: ABD05_15140.
(5) Inosine <=> Hypoxanthine. Inosine + Orthophosphate <=> Hypoxanthine + alpha-D-Ribose 1-phosphate (R01863, EC 2.4.2.1). Catalysed by purine-nucleoside/S-methyl-5'-thioadenosine phosphorylase / adenosine deaminase: ABD05_15140; purine/pyrimidine-nucleoside phosphorylase: ABD05_27285.
(6) Hypoxanthine <=> Xanthine. Hypoxanthine + NAD+ + H2O <=> Xanthine + NADH + H+ (R01768, EC 1.17.1.4). Catalysed by xanthine dehydrogenase small subunit: ABD05_09775; xanthine dehydrogenase large subunit: ABD05_09780.
(7) Xanthine <=> Urate. Xanthine + NAD+ + H2O <=> Urate + NADH + H+ (R02103, EC 1.17.1.4). Catalysed by xanthine dehydrogenase small subunit: ABD05_09775; xanthine dehydrogenase large subunit: ABD05_09780.

[Guanine ribonucleotide biosynthesis, IMP => GDP,GTP (module M00050, complete in this genome)]
(1) IMP <=> Xanthosine 5'-phosphate. IMP + NAD+ + H2O <=> Xanthosine 5'-phosphate + NADH + H+ (R01130, EC 1.1.1.205). Catalysed by IMP dehydrogenase: ABD05_16150.
(2) Xanthosine 5'-phosphate <=> GMP. ATP + Xanthosine 5'-phosphate + Ammonia <=> AMP + Diphosphate + GMP (R01230, EC 6.3.5.2). Catalysed by GMP synthase (glutamine-hydrolysing): ABD05_06390, guaA (ABD05_16140). Alternatively: ATP + Xanthosine 5'-phosphate + L-Glutamine + H2O <=> AMP + Diphosphate + GMP + L-Glutamate (R01231, EC 6.3.5.2). Catalysed by GMP synthase (glutamine-hydrolysing): ABD05_06390, guaA.
(3) GMP <=> GDP. ATP + GMP <=> ADP + GDP (R00332, EC 2.7.4.8). Catalysed by guanylate kinase: ABD05_10565.
(4) GDP <=> GTP. ATP + GDP <=> ADP + GTP (R00330, EC 2.7.4.6). Catalysed by nucleoside-diphosphate kinase: ABD05_15255.

[Pyrimidine ribonucleotide biosynthesis, UMP => UDP/UTP,CDP/CTP (module M00052, complete in this genome)]
(1) UMP <=> UDP. ATP + UMP <=> ADP + UDP (R00158, EC 2.7.4.22). Catalysed by uridylate kinase: ABD05_16280.
(2) UDP <=> UTP. ATP + UDP <=> ADP + UTP (R00156, EC 2.7.4.6). Catalysed by nucleoside-diphosphate kinase: ABD05_15255.
(3) UTP <=> CTP. ATP + UTP + Ammonia <=> ADP + Orthophosphate + CTP (R00571, EC 6.3.4.2). Catalysed by CTP synthase: pyrG (ABD05_00460). Alternatively: ATP + UTP + L-Glutamine + H2O <=> ADP + Orthophosphate + CTP + L-Glutamate (R00573, EC 6.3.4.2). Catalysed by CTP synthase: pyrG.
(4) CTP <=> CDP. ATP + CDP <=> ADP + CTP (R00570, EC 2.7.4.6). Catalysed by nucleoside-diphosphate kinase: ABD05_15255.

[Tyrosine degradation, tyrosine => homogentisate (module M00044, complete in this genome)]
(1) L-Tyrosine <=> 3-(4-Hydroxyphenyl)pyruvate. L-Tyrosine + 2-Oxoglutarate <=> 3-(4-Hydroxyphenyl)pyruvate + L-Glutamate (R00734, EC 2.6.1.57, 2.6.1.9). Catalysed by histidinol-phosphate aminotransferase: ABD05_04065, ABD05_07790, ABD05_33850; aromatic-amino-acid transaminase: ABD05_01065, ABD05_28760.
(2) 3-(4-Hydroxyphenyl)pyruvate <=> Homogentisate. 3-(4-Hydroxyphenyl)pyruvate + Oxygen <=> Homogentisate + CO2 (R02521, EC 1.13.11.27). Catalysed by 4-hydroxyphenylpyruvate dioxygenase: ABD05_07220, ABD05_28560.
(3) Homogentisate <=> 4-Maleylacetoacetate. Homogentisate + Oxygen <=> 4-Maleylacetoacetate (R02519, EC 1.13.11.5). Catalysed by homogentisate 1,2-dioxygenase: ABD05_09720.
(4) 4-Maleylacetoacetate <=> 4-Fumarylacetoacetate (R03181, EC 5.2.1.2). Catalysed by maleylacetoacetate isomerase: ABD05_04090.
(5) 4-Fumarylacetoacetate <=> Acetoacetate + Fumarate. Acetoacetate + Fumarate <=> 4-Fumarylacetoacetate + H2O (R01364, EC 3.7.1.2). Catalysed by fumarylacetoacetase: ABD05_09725; fumarylacetoacetate (FAA) hydrolase: ABD05_04605.

[Histidine degradation, histidine => N-formiminoglutamate => glutamate (module M00045, complete in this genome)]
(1) L-Histidine <=> Urocanate. L-Histidine <=> Urocanate + Ammonia (R01168, EC 4.3.1.3). Catalysed by histidine ammonia-lyase: ABD05_00780, ABD05_32465.
(2) Urocanate <=> 4-Imidazolone-5-propanoate. 4-Imidazolone-5-propanoate <=> Urocanate + H2O (R02914, EC 4.2.1.49). Catalysed by urocanate hydratase: ABD05_00770.
(3) 4-Imidazolone-5-propanoate <=> N-Formimino-L-glutamate. 4-Imidazolone-5-propanoate + H2O <=> N-Formimino-L-glutamate (R02288, EC 3.5.2.7). Catalysed by imidazolonepropionase: ABD05_00760.
(4) N-Formimino-L-glutamate <=> N-Formyl-L-glutamate. N-Formimino-L-glutamate + H2O <=> N-Formyl-L-glutamate + Ammonia (R02286, EC 3.5.3.13). Catalysed by formimidoylglutamate deiminase: ABD05_00755.
(5) N-Formyl-L-glutamate <=> L-Glutamate. N-Formyl-L-glutamate + H2O <=> Formate + L-Glutamate (R00525, EC 3.5.1.68). Catalysed by N-formylglutamate deformylase: ABD05_00750.

[Pantothenate biosynthesis, valine/L-aspartate => pantothenate (module M00119, complete in this genome)]
(1) L-Valine <=> 3-Methyl-2-oxobutanoic acid. Reaction R01214 (ABD05_03205), as in step 5 of module M00019.
(2) 3-Methyl-2-oxobutanoic acid <=> 2-Dehydropantoate. 5,10-Methylenetetrahydrofolate + 3-Methyl-2-oxobutanoic acid + H2O <=> Tetrahydrofolate + 2-Dehydropantoate (R01226, EC 2.1.2.11). Catalysed by 3-methyl-2-oxobutanoate hydroxymethyltransferase: panB (ABD05_09340), ABD05_19315.
(3) 2-Dehydropantoate <=> (R)-Pantoate. (R)-Pantoate + NADP+ <=> 2-Dehydropantoate + NADPH + H+ (R02472, EC 1.1.1.169). Catalysed by 2-dehydropantoate 2-reductase: ABD05_02745, ABD05_02965, ABD05_15840, ABD05_25600, ABD05_31245, ABD05_32990.
(4) New starting compound: L-Aspartate <=> beta-Alanine. L-Aspartate <=> beta-Alanine + CO2 (R00489, EC 4.1.1.11). Catalysed by aspartate 1-decarboxylase: ABD05_02255.
(5) (R)-Pantoate + beta-Alanine <=> Pantothenate. ATP + (R)-Pantoate + beta-Alanine <=> AMP + Diphosphate + Pantothenate (R02473, EC 6.3.2.1). Catalysed by pantoate--beta-alanine ligase: ABD05_02250.

[Coenzyme A biosynthesis, pantothenate => CoA (module M00120, complete in this genome)]
(1) Pantothenate <=> D-4'-Phosphopantothenate. ATP + Pantothenate <=> ADP + D-4'-Phosphopantothenate (R03018, EC 2.7.1.33). Catalysed by type III pantothenate kinase: ABD05_04570.
(2) D-4'-Phosphopantothenate <=> (R)-4'-Phosphopantothenoyl-L-cysteine. CTP + D-4'-Phosphopantothenate + L-Cysteine <=> CMP + Diphosphate + (R)-4'-Phosphopantothenoyl-L-cysteine (R04231, EC 6.3.2.5). Catalysed by phosphopantothenoylcysteine decarboxylase / phosphopantothenate---cysteine ligase: ABD05_02620.
(3) (R)-4'-Phosphopantothenoyl-L-cysteine <=> Pantetheine 4'-phosphate. (R)-4'-Phosphopantothenoyl-L-cysteine <=> Pantetheine 4'-phosphate + CO2 (R03269, EC 4.1.1.36). Catalysed by phosphopantothenoylcysteine decarboxylase / phosphopantothenate---cysteine ligase: ABD05_02620.
(4) Pantetheine 4'-phosphate <=> Dephospho-CoA. ATP + Pantetheine 4'-phosphate <=> Diphosphate + Dephospho-CoA (R03035, EC 2.7.7.3). Catalysed by pantetheine-phosphate adenylyltransferase: ABD05_04075.
(5) Dephospho-CoA <=> CoA. ATP + Dephospho-CoA <=> ADP + CoA (R00130, EC 2.7.1.24). Catalysed by dephospho-CoA kinase: ABD05_08470.

[Biotin biosynthesis, pimeloyl-ACP/CoA => biotin (module M00123, complete in this genome)]
(1) Pimeloyl-[acyl-carrier protein] <=> 8-Amino-7-oxononanoate. Pimeloyl-[acyl-carrier protein] + L-Alanine <=> 8-Amino-7-oxononanoate + Acyl-carrier protein + CO2 (R10124, EC 2.3.1.47). Catalysed by 8-amino-7-oxononanoate synthase: ABD05_04715.
(2) New starting compound: Pimeloyl-CoA <=> 8-Amino-7-oxononanoate. Pimeloyl-CoA + L-Alanine <=> 8-Amino-7-oxononanoate + CoA + CO2 (R03210, EC 2.3.1.47). Catalysed by 8-amino-7-oxononanoate synthase: ABD05_04715.
(3) 8-Amino-7-oxononanoate <=> 7,8-Diaminononanoate. S-Adenosyl-L-methionine + 8-Amino-7-oxononanoate <=> S-Adenosyl-4-methylthio-2-oxobutanoate + 7,8-Diaminononanoate (R03231, EC 2.6.1.62). Catalysed by adenosylmethionine---8-amino-7-oxononanoate aminotransferase: ABD05_04710.
(4) 7,8-Diaminononanoate <=> Dethiobiotin. ATP + 7,8-Diaminononanoate + CO2 <=> ADP + Orthophosphate + Dethiobiotin (R03182, EC 6.3.3.3). Catalysed by dethiobiotin synthetase: ABD05_04720.
(5) Dethiobiotin <=> Biotin. Dethiobiotin + Sulfur donor + 2 S-Adenosyl-L-methionine + 2 e- + 2 H+ <=> Biotin + 2 L-Methionine + 2 5'-Deoxyadenosine (R01078, EC 2.8.1.6). Catalysed by biotin synthase: ABD05_04725.

[Homoprotocatechuate degradation, homoprotocatechuate => 2-oxohept-3-enedioate (module M00533, complete in this genome)]
(1) 3,4-Dihydroxyphenylacetate <=> 2-Hydroxy-5-carboxymethylmuconate semialdehyde. 3,4-Dihydroxyphenylacetate + Oxygen <=> 2-Hydroxy-5-carboxymethylmuconate semialdehyde (R03303, EC 1.13.11.15). Catalysed by 3,4-dihydroxyphenylacetate 2,3-dioxygenase: ABD05_29355.
(2) 2-Hydroxy-5-carboxymethylmuconate semialdehyde <=> 5-Carboxymethyl-2-hydroxymuconate. 2-Hydroxy-5-carboxymethylmuconate semialdehyde + NAD+ + H2O <=> 5-Carboxymethyl-2-hydroxymuconate + NADH + H+ (R04418, EC 1.2.1.60). Catalysed by 5-carboxymethyl-2-hydroxymuconic-semialdehyde dehydrogenase: ABD05_29360.
(3) 5-Carboxymethyl-2-hydroxymuconate <=> 5-Carboxy-2-oxohept-3-enedioate (R04379, EC 5.3.3.10). Catalysed by 5-carboxymethyl-2-hydroxymuconate isomerase: ABD05_29350.
(4) 5-Carboxy-2-oxohept-3-enedioate <=> 2-Hydroxyhepta-2,4-dienedioate. 5-Carboxy-2-oxohept-3-enedioate <=> 2-Hydroxyhepta-2,4-dienedioate + CO2 (R04380, EC 4.1.1.68). Catalysed by 5-oxopent-3-ene-1,2,5-tricarboxylate decarboxylase / 2-hydroxyhepta-2,4-diene-1,7-dioate isomerase: ABD05_29365, ABD05_29370.
(5) 2-Hydroxyhepta-2,4-dienedioate <=> 2-Oxohept-3-enedioate. 2-Oxohept-3-enedioate <=> 2-Hydroxyhepta-2,4-dienedioate (R04134, EC 5.3.3.-). Catalysed by 5-oxopent-3-ene-1,2,5-tricarboxylate decarboxylase / 2-hydroxyhepta-2,4-diene-1,7-dioate isomerase: ABD05_29365, ABD05_29370.

[Galactonate degradation, De Ley-Doudoroff pathway, galactonate => glycerate-3P (module M00552, complete in this genome)]
(1) D-Galactonate <=> 2-Dehydro-3-deoxy-D-galactonate. D-Galactonate <=> 2-Dehydro-3-deoxy-D-galactonate + H2O (R03033, EC 4.2.1.6). Catalysed by galactonate dehydratase: ABD05_03360, ABD05_19805.
(2) 2-Dehydro-3-deoxy-D-galactonate <=> 2-Dehydro-3-deoxy-6-phospho-D-galactonate. ATP + 2-Dehydro-3-deoxy-D-galactonate <=> ADP + 2-Dehydro-3-deoxy-6-phospho-D-galactonate (R03387, EC 2.7.1.58). Catalysed by 2-dehydro-3-deoxygalactonokinase: ABD05_08675.
(3) 2-Dehydro-3-deoxy-6-phospho-D-galactonate <=> D-Glyceraldehyde 3-phosphate. 2-Dehydro-3-deoxy-6-phospho-D-galactonate <=> Pyruvate + D-Glyceraldehyde 3-phosphate (R01064, EC 4.1.2.21). Catalysed by 2-dehydro-3-deoxyphosphogalactonate aldolase: ABD05_08680.
(4) D-Glyceraldehyde 3-phosphate <=> 3-Phospho-D-glyceroyl phosphate. Reaction R01061 (gapA), as in step 5 of module M00003.
(5) 3-Phospho-D-glyceroyl phosphate <=> 3-Phospho-D-glycerate. Reaction R01512 (ABD05_03190), as in step 4 of module M00003.

[Arginine succinyltransferase pathway, arginine => glutamate (module M00879, complete in this genome)]
(1) L-Arginine <=> N2-Succinyl-L-arginine. Succinyl-CoA + L-Arginine <=> CoA + N2-Succinyl-L-arginine (R00832, EC 2.3.1.109). Catalysed by arginine N-succinyltransferase: ABD05_11530, ABD05_11535.
(2) N2-Succinyl-L-arginine <=> N2-Succinyl-L-ornithine. N2-Succinyl-L-arginine + 2 H2O <=> N2-Succinyl-L-ornithine + CO2 + 2 Ammonia (R04189, EC 3.5.3.23). Catalysed by succinylarginine dihydrolase: ABD05_11545.
(3) N2-Succinyl-L-ornithine <=> N-Succinyl-L-glutamate 5-semialdehyde. N2-Succinyl-L-ornithine + 2-Oxoglutarate <=> N-Succinyl-L-glutamate 5-semialdehyde + L-Glutamate (R04217, EC 2.6.1.81). Catalysed by succinylornithine aminotransferase: ABD05_11525.
(4) N-Succinyl-L-glutamate 5-semialdehyde <=> N-Succinyl-L-glutamate. N-Succinyl-L-glutamate 5-semialdehyde + NAD+ + H2O <=> N-Succinyl-L-glutamate + NADH + H+ (R05049, EC 1.2.1.71). Catalysed by succinylglutamic semialdehyde dehydrogenase: astD (ABD05_11540).
(5) N-Succinyl-L-glutamate <=> L-Glutamate. N-Succinyl-L-glutamate + H2O <=> L-Glutamate + Succinate (R00411, EC 3.5.1.96). Catalysed by succinylglutamate desuccinylase: ABD05_11550.

[Molybdenum cofactor biosynthesis, GTP => molybdenum cofactor (module M00880, complete in this genome)]
(1) GTP <=> (8S)-3',8-Cyclo-7,8-dihydroguanosine 5'-triphosphate. GTP + S-Adenosyl-L-methionine + Reduced acceptor <=> (8S)-3',8-Cyclo-7,8-dihydroguanosine 5'-triphosphate + 5'-Deoxyadenosine + L-Methionine + Acceptor (R09394, EC 4.1.99.22). Catalysed by GTP 3',8-cyclase: ABD05_11165, ABD05_15010, ABD05_31785.
(2) (8S)-3',8-Cyclo-7,8-dihydroguanosine 5'-triphosphate <=> Precursor Z. (8S)-3',8-Cyclo-7,8-dihydroguanosine 5'-triphosphate + H2O <=> Precursor Z + Diphosphate (R11372, EC 4.6.1.17). Catalysed by cyclic pyranopterin monophosphate synthase: moaC (ABD05_03240).
(3) Precursor Z <=> Molybdopterin. Precursor Z + 2 Thiocarboxy-[sulfur-carrier protein] <=> Molybdopterin + 2 Sulfur-carrier protein (R09395, EC 2.8.1.12). Catalysed by molybdopterin synthase catalytic subunit: ABD05_15410, ABD05_31780.
(4) Molybdopterin <=> Adenylated molybdopterin. ATP + Molybdopterin <=> Diphosphate + Adenylated molybdopterin (R09726, EC 2.7.7.75). Catalysed by molybdopterin adenylyltransferase: ABD05_11010.
(5) Adenylated molybdopterin <=> Molybdoenzyme molybdenum cofactor. Adenylated molybdopterin + Molybdate <=> Molybdoenzyme molybdenum cofactor + AMP + H2O (R09735, EC 2.10.1.1). Catalysed by molybdopterin molybdotransferase: ABD05_11155, ABD05_15420, ABD05_31790.

[Methionine degradation (module M00035, complete in this genome)]
(1) L-Methionine <=> S-Adenosyl-L-methionine. Orthophosphate + Diphosphate + S-Adenosyl-L-methionine <=> ATP + L-Methionine + H2O (R00177, EC 2.5.1.6). Catalysed by S-adenosylmethionine synthetase: ABD05_05450.
(2) S-Adenosyl-L-methionine <=> S-Adenosyl-L-homocysteine. S-Adenosyl-L-methionine + DNA cytosine <=> S-Adenosyl-L-homocysteine + 5-Methylcytosine in DNA (R04858, EC 2.1.1.37). Catalysed by DNA (cytosine-5)-methyltransferase 1: ABD05_05945.
(3) S-Adenosyl-L-homocysteine <=> L-Homocysteine. S-Adenosyl-L-homocysteine + H2O <=> Adenosine + L-Homocysteine (R00192, EC 3.13.2.1). Catalysed by adenosylhomocysteinase: ABD05_06980.
(4) L-Serine + L-Homocysteine <=> L-Cystathionine. L-Serine + L-Homocysteine <=> L-Cystathionine + H2O (R01290, EC 4.2.1.22). Catalysed by cystathionine beta-synthase: ABD05_30865.

[Adenine ribonucleotide biosynthesis, IMP => ADP,ATP (module M00049, complete in this genome)]
(1) IMP <=> N6-(1,2-Dicarboxyethyl)-AMP. GTP + IMP + L-Aspartate <=> GDP + Orthophosphate + N6-(1,2-Dicarboxyethyl)-AMP (R01135, EC 6.3.4.4). Catalysed by adenylosuccinate synthase: ABD05_15185, ABD05_34565.
(2) N6-(1,2-Dicarboxyethyl)-AMP <=> AMP. N6-(1,2-Dicarboxyethyl)-AMP <=> Fumarate + AMP (R01083, EC 4.3.2.2). Catalysed by adenylosuccinate lyase: ABD05_08900.
(3) AMP <=> ADP. ATP + AMP <=> 2 ADP (R00127, EC 2.7.4.3). Catalysed by adenylate kinase: ABD05_02785.
(4) ADP <=> ATP. ATP + NDP <=> ADP + Nucleoside triphosphate (R00331, EC 2.7.4.6). Catalysed by nucleoside-diphosphate kinase: ABD05_15255.

[Polyamine biosynthesis, arginine => agmatine => putrescine => spermidine (module M00133, complete in this genome)]
(1) L-Arginine <=> Agmatine. L-Arginine <=> Agmatine + CO2 (R00566, EC 4.1.1.19). Catalysed by arginine decarboxylase: ABD05_02200, ABD05_16610.
(2) Agmatine <=> Putrescine. Agmatine + H2O <=> Putrescine + Urea (R01157, EC 3.5.3.11). Catalysed by agmatinase: ABD05_11970, ABD05_26575.
(3) New starting compound: S-Adenosyl-L-methionine <=> S-Adenosylmethioninamine. S-Adenosyl-L-methionine + H+ <=> S-Adenosylmethioninamine + CO2 (R00178, EC 4.1.1.50). Catalysed by S-adenosylmethionine decarboxylase: ABD05_25235.
(4) S-Adenosylmethioninamine + Putrescine <=> Spermidine. S-Adenosylmethioninamine + Putrescine <=> 5'-Methylthioadenosine + Spermidine (R01920, EC 2.5.1.16). Catalysed by spermidine synthase: ABD05_08765, ABD05_25215, ABD05_32140.
